SRR9222356.asm1 (Gibbons-Lab/2021_microbiome_course_data): Exchange and demand reactions
Organism: an organism or community that the file does not name
281 reactions.

Boundary reactions, cytosol, leaves the system: 2-Octaprenyl-6-hydroxyphenol; Molybdate; Siroheme.
Boundary reactions, extracellular space, both ways: 1,4-alpha-D-glucan; 2',3'-Cyclic AMP; 2',3'-Cyclic CMP; 2',3'-Cyclic GMP; 2',3'-Cyclic UMP; 2,5-diketo-D-gluconate; 2-Aminoethylphosphonate; 2-Dehydro-3-deoxy-D-gluconate; 2 Hydroxymethyl phenol; N 2 methyl 3 5 dinitrophenyl 4 methyl 3 5 dinitroaniline; 2 methylpropanoic acid; 2-Oxobutanoate; 2-Phosphoglycolate; N N bis 3 5 dinitrotolyl amine; 3 CMP; 3 methylbutanoic acid; 3 UMP; 4-Aminobutanoate; 4-aminobenzoyl-glutamate; 4-Amino-5-hydroxymethyl-2-methylpyrimidine; 4-Hydroxy-benzyl alcohol; Trans 4 Hydroxy L proline; 5'-deoxyribose; 5-Methylcytosine; L-alanine-L-glutamate; L-Cysteate; 4-aminobenzoate-glutamate; L Arabinitol; Acetate; Acetoacetate; Acetaldehyde; N-Acetyl-D-glucosamine; N-Acetyl-D-mannosamine; N-Acetylneuraminate; R Acetoin; Adenine; Adenosine; Ala L asp L; Ala L glu L; D-Alanine; L-Alanine; D-Alanyl-D-alanine; L alaninylhistidine; L alaninylleucine; L alaninylthreonine; L alaninyltryptophan; D-Allose; N-Acetyl-D-glucosamine(anhydrous)N-Acetylmuramic acid; L-Arabinose; Arbutin; L-Arginine; L-Ascorbate; L-Asparagine; L-Aspartate; Biotin; Benzoate; Calcium; L-Carnosine; Cellobiose; Cys Gly; Choline; Choline sulfate; N,N'-diacetylchitobiose; Citrate; Chloride; CO2; Carbon monoxide; Coenzyme A; Co2+; Creatine cytosol; L-Carnitine; Copper; L-Cysteine; Cytidine; 2,3-dihydroxybenzoate; Deoxyadenosine; DAMP; DCMP; Deoxycytidine; Dextrin; Deoxyguanosine; Diacetyl; Deoxyinosine; Deoxyribose; DTMP; DUMP; Deoxyuridine; 1-deoxy-D-xylulose; Enterochelin; Ethanolamine; Flavin adenine dinucleotide oxidized; Fe2+; Iron (Fe3+); Fe(III)dicitrate; Ferrypyoverdine P putida KT2440 specific; Fe-enterobactin; FMN C17H19N4O9P; Folate; Formate; N-Formimidoyl-L-glutamate; D-Fructose; Fumarate; Sn-Glycero-3-phosphocholine; Sn-Glycero-3-phosphoethanolamine; Glycerophosphoglycerol; Sn-Glycero-3-phospho-1-inositol; Glycerophosphoserine; Beta D-Galactose; D-Galactose; D-Galactarate; D Galactarate; Galactomannan(n=4 repeat units mannose, alpha-1,4 man); Galactomannan(n=6 repeat units mannose, alpha-1,4 man); Galactitol; D-Galacturonate; D-Glucosamine; Glycolaldehyde; D-Glucose; Alpha D-glucose; Glucomannan (n=4 repeat units, glc beta-1,4 man); Glucomannan (n=6 repeat units, glc beta-1,4 man); D-Gluconate; D-Glucuronate; L-Glutamine; L-Glutamate; Beta-1,3/1,4-glucan (Barley, n=4, Glc beta1->3,4 Glc); Beta-1,3/1,4-glucan (Barley, n=6, Glc beta1->3,4 Glc); Gly asn L; Gly asp L; Glycine; Gly glu L; Gly pro L C7H12N2O3; Glycine betaine; Glycerol 2-phosphate; Glycerol 3-phosphate; Glycerol; Glycolate; L glycinylglutamine; L glycinylglutamate; Glycylglycine; L Glycinylmethionine; Glycylphenylalanine; L glycinylserine; Guanosine; Oxidized glutathione; Reduced glutathione; Guanine; Hydrogen; Hydrogen peroxide; H2O.
Boundary reactions, extracellular space, both ways: Hydrogen sulfide; H+; Hydroxylamine; Bicarbonate; Hexanesulfonate; L-Histidine; L histidinylglycine; L histidinylhistidine; Hydroquinone; Hypoxanthine; Isobutanol; Indole 3 acetaldehyde; L-Isoleucine; Indole 3 acetate; Myo-Inositol; Inosine; Iron bound extracellular staphyloferrin A; Iron bound extracellular staphyloferrin B; Potassium; L-Lactate; Lactose; L-Leucine; Leucylleucine; Laminaribiose; L-Lysine; Alpha Methyl D glucoside; L-Malate; Maltose; Maltoheptaose; Maltohexaose; Maltotriose; Maltotetraose; D-Mannose; Mannobiose (beta-1,4); 2(alpha-D-Mannosyl)-D-glycerate; Mannotriose (beta-1,4); Beta Methylglucoside; Melibiose; Methanol; Met L ala L C8H16N2O3S; D-Methionine; L-Methionine; L methionine R oxide; L Methionine S oxide; L-methionine-R-sulfoxide; L-Methionine Sulfoxide; Magnesium; Manganese; D-Mannitol 1-phosphate; D-Mannitol; Molybdate; Methanesulfonate; (2R,4S)-2-methyl-2,3,3,4-tetrahydroxytetrahydrofuran; Nitrogen; Ammonium; NMN; Nitrite; Nitrate; Nitric oxide; O2; Octadecenoate (n-C18:1); Ornithine; Oxalate; Phenylacetaldehyde; Phenylethyl alcohol; Phenethylamine; L-Phenylalanine; Protoheme; Phosphate; (R)-Pantothenate; Propanoyl phosphate; Diphosphate; L-Proline; L-Prolinylglycine; Proline-histidine-glutamine tripeptide; Pseudouridine; Putrescine; Pyridoxine; Pyoverdine P putida specific; Alpha-D-Ribose 5-phosphate; Raffinose; D-Ribose; Riboflavin C17H20N4O6; L-Rhamnose; Sulfur; Salmochelin-S4; Salmochelin-S4-Fe-III; Salicin; D-Sorbitol; Selenate; D-Serine; L-Serine; Serine-glutamine-glycine tripeptide; Selenite; Sulfite; Sulfate; Spermidine; Staphyloferrin A; Staphyloferrin B; Succinate; Sucrose; D-Tagatose; Taurine; Tetrathionate; Tagatose; Thiamin; L-Threonine; L-Threonine O-3-phosphate; Thymine; Thymidine; 2 4 6 Trinitrotoluene; Trehalose; L-Tryptophan; Thiosulfate; L-Tyrosine; Undecaprenyl diphosphate; Undecaprenyl phosphate; UDPglucose; Uracil; Urate; Uridine; L-Valine; Xanthine; Xylotriose; D-Xylose; Xylan (4 backbone units, 1 glcur side chain); Xylobiose; Zinc.